Fructose and mannose metabolism - Rhodopseudomonas palustris CGA009
KEGG pathway rpa00051
Organism: Rhodopseudomonas palustris CGA009 (Prokaryotes > Bacteria > Alphaproteobacteria > Rhodopseudomonas)
Projected from a reference pathway through KEGG orthologs, so not all of it need apply to this organism.
Class: Metabolism > Carbohydrate metabolism

## GDP-Man biosynthesis, Fru-6P => GDP-Man (module M01000, complete in this genome)
Step 1: D-Fructose 6-phosphate <=> D-Mannose 6-phosphate. D-Mannose 6-phosphate <=> D-Fructose 6-phosphate (R00772, EC 5.3.1.8). Catalysed by mannose-1-phosphate guanylyltransferase / mannose-6-phosphate isomerase: TX73_017175.
Step 2: D-Mannose 6-phosphate <=> D-Mannose 1-phosphate (R01818, EC 5.4.2.8). Catalysed by phosphomannomutase / phosphoglucomutase: TX73_017170.
Step 3: D-Mannose 1-phosphate => GDP-mannose. GTP + D-Mannose 1-phosphate <=> Diphosphate + GDP-mannose (R00885, EC 2.7.7.13). Catalysed by mannose-1-phosphate guanylyltransferase: TX73_020315; mannose-1-phosphate guanylyltransferase / mannose-6-phosphate isomerase: TX73_017175.

## GDP-D-Rha biosynthesis, GDP-Man => GDP-D-Rha (module M01018, complete in this genome)
Step 1: GDP-mannose => GDP-4-dehydro-6-deoxy-D-mannose. GDP-mannose <=> GDP-4-dehydro-6-deoxy-D-mannose + H2O (R00888, EC 4.2.1.47). Catalysed by GDPmannose 4,6-dehydratase: gmd (TX73_020470).
Step 2: GDP-4-dehydro-6-deoxy-D-mannose <=> GDP-6-deoxy-D-mannose. GDP-6-deoxy-D-mannose + NAD+ <=> GDP-4-dehydro-6-deoxy-D-mannose + NADH + H+ (R03397, EC 1.1.1.281). Catalysed by GDP-4-dehydro-6-deoxy-D-mannose reductase: TX73_020475. Alternatively: GDP-6-deoxy-D-mannose + NADP+ <=> GDP-4-dehydro-6-deoxy-D-mannose + NADPH + H+ (R03399, EC 1.1.1.281). Catalysed by GDP-4-dehydro-6-deoxy-D-mannose reductase: TX73_020475.

## Further reactions
D-Fructose 6-phosphate => D-Fructose 1,6-bisphosphate. ATP + D-Fructose 6-phosphate <=> ADP + D-Fructose 1,6-bisphosphate (R00756, EC 2.7.1.11). Catalysed by 6-phosphofructokinase 2: TX73_001970.
D-Fructose 1,6-bisphosphate => D-Fructose 6-phosphate. D-Fructose 1,6-bisphosphate + H2O <=> D-Fructose 6-phosphate + Orthophosphate (R00762, EC 3.1.3.11). Catalysed by fructose-1,6-bisphosphatase I: TX73_024120; fructose-1,6-bisphosphatase II / sedoheptulose-1,7-bisphosphatase: glpX (TX73_012945).
D-Fructose 1,6-bisphosphate <=> D-Glyceraldehyde 3-phosphate. D-Fructose 1,6-bisphosphate <=> Glycerone phosphate + D-Glyceraldehyde 3-phosphate (R01068, EC 4.1.2.13). Catalysed by fructose-bisphosphate aldolase, class I: TX73_004845; fructose-bisphosphate aldolase, class II: fba (TX73_024105).
D-Glyceraldehyde 3-phosphate <=> Glycerone phosphate (R01015, EC 5.3.1.1). Catalysed by triosephosphate isomerase (TIM): tpiA (TX73_014970).
D-Fructose 1-phosphate <=> Glycerone phosphate + D-Glyceraldehyde (R02568, EC 4.1.2.13). Catalysed by fructose-bisphosphate aldolase, class I: TX73_004845; fructose-bisphosphate aldolase, class II: fba.
D-Mannose => D-Mannose 6-phosphate. Protein N(pi)-phospho-L-histidine + D-Mannose <=> Protein histidine + D-Mannose 6-phosphate (R02630, EC 2.7.1.191). Catalysed by mannose PTS system EIIA component: TX73_001840.
2-Dehydro-3-deoxy-L-rhamnonate => 2,4-Diketo-3-deoxy-L-fuconate. 2-Dehydro-3-deoxy-L-rhamnonate + NAD+ <=> 2,4-Diketo-3-deoxy-L-fuconate + NADH + H+ (R11339, EC 1.1.1.401). Catalysed by 2-dehydro-3-deoxy-L-rhamnonate dehydrogenase (NAD+): TX73_017980.
2,4-Diketo-3-deoxy-L-fuconate => (S)-Lactate. 2,4-Diketo-3-deoxy-L-fuconate + H2O <=> (S)-Lactate + Pyruvate (R10691, EC 3.7.1.26). Catalysed by 2,4-didehydro-3-deoxy-L-rhamnonate hydrolase: TX73_022935.
2-Dehydro-3-deoxy-L-fuconate => 2,4-Diketo-3-deoxy-L-fuconate. 2-Dehydro-3-deoxy-L-fuconate + NAD+ <=> 2,4-Diketo-3-deoxy-L-fuconate + NADH + H+ (R10690, EC 1.1.1.434). Catalysed by 2-dehydro-3-deoxy-L-fuconate 4-dehydrogenase: TX73_017975.

## Compounds on the reference map, across all species
D-Fructose 6-phosphate; D-Fructose; GDP-mannose; Glycerone phosphate; D-Glyceraldehyde 3-phosphate; D-Mannose; (S)-Lactate; L-Sorbose; alpha-D-Glucose; D-Mannose 6-phosphate; GDP-L-fucose; D-Fructose 1,6-bisphosphate; Mannitol; (S)-Lactaldehyde; Mannan; L-Rhamnose; D-Glyceraldehyde; D-Mannose 1-phosphate; D-Mannitol 1-phosphate; beta-D-Fructose 2,6-bisphosphate; D-Sorbitol; L-Rhamnulose; GDP-D-mannuronate; L-Fucose; D-Fructose 1-phosphate; Sorbitol 6-phosphate; L-Fuculose 1-phosphate; L-Rhamnulose 1-phosphate; GDP-4-dehydro-6-deoxy-D-mannose; Fructan; D-Allose; L-Fuconate; L-Fuculose; (Alginate)n; L-Rhamnonate; L-Rhamnofuranose; 1,4-beta-D-Mannan; Sorbose 1-phosphate; D-Allose 6-phosphate; GDP-6-deoxy-D-talose; L-Fucose 1-phosphate; L-Rhamnono-1,4-lactone; GDP-6-deoxy-D-mannose; beta-D-Fructose 2-phosphate; 2-Dehydro-3-deoxy-L-fuconate; 2-Dehydro-3-deoxy-L-rhamnonate; (beta-D-Mannuronate)n; Oligouronide with 4-deoxy-alpha-L-erythro-hex-4-enopyranuronosyl group; ADP-mannose; 2-(alpha-D-Mannosyl)-3-phosphoglycerate; 2-O-(alpha-D-Mannosyl)-D-glycerate; L-Fucono-1,5-lactone; D-Allulose 6-phosphate; 2,4-Diketo-3-deoxy-L-fuconate; beta-L-Fucopyranose

## Modules complete in this genome
GDP-Man biosynthesis, Fru-6P => GDP-Man (M01000)
GDP-D-Rha biosynthesis, GDP-Man => GDP-D-Rha (M01018)

## Related pathways
Glycolysis / Gluconeogenesis; Galactose metabolism; Ascorbate and aldarate metabolism; Amino sugar and nucleotide sugar metabolism; Pyruvate metabolism
